A KEGG organism pathway
Organism: Listeria monocytogenes serotype 7 SLCC2482 (Prokaryotes > Bacteria > Bacilli > Listeria)
Derived from the reference map by orthology, which does not show that the pathway is active here.

Reaction sequence 1 (genes listed for only part of it)
(1) 3-Phospho-D-glycerate => 3-Phosphonooxypyruvate. 3-Phospho-D-glycerate + NAD+ <=> 3-Phosphonooxypyruvate + NADH + H+ (R01513, EC 1.1.1.95). Catalysed by D-3-phosphoglycerate dehydrogenase / 2-oxoglutarate reductase: LMOSLCC2482_2842.
(2) 3-Phosphonooxypyruvate => O-Phospho-L-serine. O-Phospho-L-serine + 2-Oxoglutarate <=> 3-Phosphonooxypyruvate + L-Glutamate (R04173, EC 2.6.1.52). Catalysed by phosphoserine aminotransferase: serC (LMOSLCC2482_2843).
(3) O-Phospho-L-serine => L-Serine. Reaction R00582. No gene is listed for this step.

Reaction sequence 2 (genes listed for only part of it)
(1) D-Ribulose 5-phosphate + Formaldehyde => D-arabino-Hex-3-ulose 6-phosphate. Reaction R05338. No gene is listed for this step.
(2) D-arabino-Hex-3-ulose 6-phosphate => D-Fructose 6-phosphate. Reaction R05339. No gene is listed for this step.
(3) D-Fructose 6-phosphate => D-Fructose 1,6-bisphosphate. ATP + D-Fructose 6-phosphate <=> ADP + D-Fructose 1,6-bisphosphate (R00756, EC 2.7.1.11). Catalysed by 6-phosphofructokinase 1: pfk (LMOSLCC2482_1628).
(4) D-Fructose 1,6-bisphosphate <=> D-Glyceraldehyde 3-phosphate. D-Fructose 1,6-bisphosphate <=> Glycerone phosphate + D-Glyceraldehyde 3-phosphate (R01068, EC 4.1.2.13). Catalysed by fructose-bisphosphate aldolase, class II: LMOSLCC2482_0362, LMOSLCC2482_2196, LMOSLCC2482_2197.

Further reactions
* Glycine => L-Serine. 5,10-Methylenetetrahydrofolate + Glycine + H2O <=> Tetrahydrofolate + L-Serine (R00945, EC 2.1.2.1). Catalysed by glycine hydroxymethyltransferase: glyA (LMOSLCC2482_2543).
* 2-Phospho-D-glycerate <=> Phosphoenolpyruvate. 2-Phospho-D-glycerate <=> Phosphoenolpyruvate + H2O (R00658, EC 4.2.1.11). Catalysed by enolase 1/2/3: eno (LMOSLCC2482_2458).
* Acetate <=> Acetyl phosphate. ATP + Acetate <=> ADP + Acetyl phosphate (R00315, EC 2.7.2.1). Catalysed by acetate kinase: ackA-2 (LMOSLCC2482_1638), ackA-1 (LMOSLCC2482_1207).
* Acetyl phosphate <=> Acetyl-CoA. Acetyl-CoA + Orthophosphate <=> CoA + Acetyl phosphate (R00230, EC 2.3.1.8). Catalysed by phosphate acetyltransferase: pta (LMOSLCC2482_2164).
* Acetate <=> Acetyl-CoA. ATP + Acetate + CoA <=> AMP + Diphosphate + Acetyl-CoA (R00235, EC 6.2.1.1). Catalysed by acetyl-CoA synthetase: acsA (LMOSLCC2482_2742).
* D-Fructose 1,6-bisphosphate => D-Fructose 6-phosphate. D-Fructose 1,6-bisphosphate + H2O <=> D-Fructose 6-phosphate + Orthophosphate (R00762, EC 3.1.3.11). Catalysed by fructose-1,6-bisphosphatase III: fbp (LMOSLCC2482_0871).
* L-Serine => 5,10-Methylenetetrahydromethanopterin. L-Serine + 5,6,7,8-Tetrahydromethanopterin <=> 5,10-Methylenetetrahydromethanopterin + Glycine + H2O (R09099, EC 2.1.2.1). Catalysed by glycine hydroxymethyltransferase: glyA.
* 2-Phospho-D-glycerate <=> 3-Phospho-D-glycerate (R01518, EC 5.4.2.11, 5.4.2.12). Catalysed by 2,3-bisphosphoglycerate-dependent phosphoglycerate mutase: gpm (LMOSLCC2482_2271); 2,3-bisphosphoglycerate-independent phosphoglycerate mutase: pgm (LMOSLCC2482_2459).
* Formate => CO2. Formate + NAD+ <=> H+ + CO2 + NADH (R00519, EC 1.17.1.9). Catalysed by formate dehydrogenase major subunit: fdhF (LMOSLCC2482_2591).

Name of this pathway: Methane metabolism - Listeria monocytogenes serotype 7 SLCC2482
KEGG pathway lmz00680
Class: Metabolism > Energy metabolism
